One subsystem of 999409.3 (emmamglass/ProbioticsAndWomensHealth), a genome-scale metabolic model of [Clostridium] clostridioforme 90B1: 15 reactions and 17 genes.
The model file names no subsystems; reactions are grouped by the subsystem or pathway that their identifiers have in BiGG, VMH, KEGG or MetaCyc, so a group may be only a fragment of its pathway.
Identifiers like mpw:MPR_0633 are KEGG genes, often of other species, which seem to stand in for this genome's matching genes.

1. R08774, EC 2.1.1.201
   S-Adenosyl-L-methionine + 2-Polyprenyl-6-methoxy-1,4-benzoquinone <-> 2-Polyprenyl-3-methyl-6-methoxy-1,4-benzoquinone + S-Adenosyl-homocysteine + H+  (cytosol)
   Genes: mpw:MPR_0633 or tbh:Tbon_07090 or chd:Calhy_2334 or srub:C2R22_01160 or mpg:Theba_0630

2. S-Adenosyl-L-Methione:Demethylmenaquinone Methyltransferase, EC 2.1.1.163
   2dmmq7 + S-Adenosyl-L-methionine <-> S-Adenosyl-homocysteine + H+ + mql7  (cytosol)
   Genes: mpw:MPR_0633 or tbh:Tbon_07090 or chd:Calhy_2334 or srub:C2R22_01160 or mpg:Theba_0630

3. S-adenosyl-L-methione:demethylmenaquinol methyltransferase, EC 2.1.1.163
   Demethylmenaquinol + S-Adenosyl-L-methionine <-> S-Adenosyl-homocysteine + H+ + Menaquinol  (cytosol)
   Genes: mpw:MPR_0633 or tbh:Tbon_07090 or chd:Calhy_2334 or srub:C2R22_01160 or mpg:Theba_0630

4. R05614, EC 2.1.1.64
   2-Octaprenyl-3-methyl-5-hydroxy-6-methoxy-1,4-benzoquinone + S-Adenosyl-L-methionine <-> Ubiquinone-8 + S-Adenosyl-homocysteine + 3 H+  (cytosol)
   Genes: deb:DehaBAV1_0618 or abao:BEQ56_10890

5. S-Adenosyl-L-Methionine:3-(All-Trans-Octaprenyl)Benzene-1,2-Diol 2-O-Methyltransferase, EC 2.1.1.222
   2-Octaprenyl-6-hydroxyphenol + S-Adenosyl-L-methionine <-> 2-Octaprenyl-6-methoxyphenol + S-Adenosyl-homocysteine + H+  (cytosol)
   Genes: deb:DehaBAV1_0618 or abao:BEQ56_10890

6. S-Adenosyl-L-Methionine:3-Polyprenylcatechol 1-O-Methyltransferase;, EC 2.1.1.-, 2.1.1.222
   3-Polyprenylcatechol + S-Adenosyl-L-methionine <-> 2-Polyprenyl-6-methoxyphenol + S-Adenosyl-homocysteine + H+  (cytosol)
   Genes: deb:DehaBAV1_0618 or abao:BEQ56_10890

7. R08781, EC 2.1.1.114, 2.1.1.64
   2-Polyprenyl-3-methyl-5-hydroxy-6-methoxy-1,4-benzoquinone + S-Adenosyl-L-methionine <-> S-Adenosyl-homocysteine + Q  (cytosol)
   Genes: deb:DehaBAV1_0618 or abao:BEQ56_10890

8. Nadh:Menaquinone Oxidoreductase, EC 1.6.5.2
   NADH + H+ + mql7 <-> NAD + Menaquinol  (cytosol)
   Genes: dat:HRM2_16600 or bbp:BBPR_1114 or mtp:Mthe_1261 or emg:BBD33_11400

9. rxn03397_c, EC 2.1.1.201
   2-Octaprenyl-6-methoxy-1,4-benzoquinone + S-Adenosyl-L-methionine -> 2-Octaprenyl-3-methyl-6-methoxy-1,4-benzoquinone + S-Adenosyl-homocysteine + H+  (cytosol)
   Genes: mpw:MPR_0633 or tbh:Tbon_07090 or chd:Calhy_2334 or srub:C2R22_01160 or mpg:Theba_0630

10. rxn04674, EC 2.1.1.163
   Demethylphylloquinone + S-Adenosyl-L-methionine -> Vitamin K1 + S-Adenosyl-homocysteine + H+  (cytosol)
   Genes: mpw:MPR_0633 or tbh:Tbon_07090 or chd:Calhy_2334 or srub:C2R22_01160 or mpg:Theba_0630

11. Tyrosine Transaminase, EC 2.6.1.1, 2.6.1.5, 2.6.1.57
   L-Tyrosine + 2-Oxoglutarate <-> L-Glutamate + p-hydroxyphenylpyruvate  (cytosol)
   Genes: lacy:A4V08_33320 or lacy:A4V08_33315 or mdv:C5Q96_00430

12. 4-Hydroxybenzoyl-CoA hydrolase, EC 3.1.2.23
   4-Hydroxybenzoyl-CoA + H2O -> 4-Hydroxybenzoate + CoA + H+  (cytosol)
   Genes: ppse:BN5_3084

13. R07501, EC 2.1.1.-, 2.1.1.295
   2-Methyl-6-phytylquinol + S-Adenosyl-L-methionine -> 2,3-Dimethyl-5-phytylquinol + S-Adenosyl-homocysteine + H+  (cytosol)
   Genes: mez:Mtc_1963

14. RXN-2562, EC 2.1.1.95
   delta-Tocopherol + S-Adenosyl-L-methionine -> beta-Tocopherol + S-Adenosyl-homocysteine + H+  (cytosol)
   Genes: ery:CP97_05405

15. S-adenosyl-L-methionine:gamma-tocopherol 5-O-methyltransferase, EC 2.1.1.95
   gamma-Tocopherol + S-Adenosyl-L-methionine -> Vitamin E + S-Adenosyl-homocysteine + H+  (cytosol)
   Genes: ery:CP97_05405

Genes: mpw:MPR_0633, tbh:Tbon_07090, chd:Calhy_2334, srub:C2R22_01160, mpg:Theba_0630, dat:HRM2_16600, bbp:BBPR_1114, mtp:Mthe_1261, emg:BBD33_11400, lacy:A4V08_33320, lacy:A4V08_33315, mdv:C5Q96_00430, ppse:BN5_3084, deb:DehaBAV1_0618, abao:BEQ56_10890, mez:Mtc_1963, ery:CP97_05405

Subsystem: Ubiquinone and other terpenoid-quinone biosynthesis